# Cardiolipin Biosynthesis CL(8:0/11:0/i-13:0/i-18:0) (SMP0667757)

Organism: Rattus norvegicus
Category: Metabolite Pathway / Metabolic
Propagated by homology from SMP0226834

## Description
Cardiolipin (CL) is an important component of the inner mitochondrial membrane where it constitutes about 20% of the total lipid composition. It is essential for the optimal function of numerous enzymes that are involved in mitochondrial energy metabolism (Wikipedia). Cardiolipin biosynthesis occurs mainly in the mitochondria, but there also exists an alternative synthesis route for CDP-diacylglycerol that takes place in the endoplasmic reticulum. This second route may supplement this pathway. All membrane-localized enzymes are coloured dark green in the image. First, dihydroxyacetone phosphate (or glycerone phosphate) from glycolysis is used by the cytosolic enzyme glycerol-3-phosphate dehydrogenase [NAD(+)] to synthesize sn-glycerol 3-phosphate. Second, the mitochondrial outer membrane enzyme glycerol-3-phosphate acyltransferase esterifies an acyl-group to the sn-1 position of sn-glycerol 3-phosphate to form 1-acyl-sn-glycerol 3-phosphate (lysophosphatidic acid or LPA). Third, the enzyme 1-acyl-sn-glycerol-3-phosphate acyltransferase converts LPA into phosphatidic acid (PA or 1,2-diacyl-sn-glycerol 3-phosphate) by esterifying an acyl-group to the sn-2 position of the glycerol backbone. PA is then transferred to the inner mitochondrial membrane to continue cardiolipin synthesis. Fourth, magnesium-dependent phosphatidate cytidylyltransferase catalyzes the conversion of PA into CDP-diacylglycerol. Fifth, CDP-diacylglycerol--glycerol-3-phosphate 3-phosphatidyltransferase synthesizes phosphatidylglycerophosphate (PGP). Sixth, phosphatidylglycerophosphatase and protein-tyrosine phosphatase dephosphorylates PGP to form phosphatidylglycerol (PG). Last, cardiolipin synthase catalyzes the synthesis of cardiolipin by transferring a phosphatidyl group from a second CDP-diacylglycerol to PG. It requires a divalent metal cation cofactor.

## References
PMID 15057822, PMID 22673903, PMID 15489334, PMID 15632090